One subsystem of SRR9206106.asm1 (Gibbons-Lab/2021_microbiome_course_data), a genome-scale metabolic model of an organism or community that the file does not name: 8 reactions and 4 genes.
The model file names no subsystems; reactions are grouped by the subsystem or pathway that their identifiers have in BiGG, VMH, KEGG or MetaCyc, so a group may be only a fragment of its pathway.

reaction | equation | compartment | EC | gene rule | PMID
HMEDS | 2-C-methyl-D-erythritol 2,4-cyclodiphosphate + 2 Reduced ferredoxin → 2 Oxidized ferredoxin + H2O + Hmbpp c | cytosol | - | k141_40_36 | -
HMEDR | 2 H+ + Hmbpp c + NADH → H2O + Isopentenyl diphosphate + NAD+ | cytosol | - | k141_85_110 | -
DCPDPS | Farnesyl diphosphate + 7 Isopentenyl diphosphate → (E,E,E,E,E,E,E,Z,Z) Decaprenyl diphosphate + 7 Diphosphate | cytosol | - | - | -
UDPDPS2 | (E,E,E,E,E,E,E,Z,Z) Decaprenyl diphosphate + Isopentenyl diphosphate + H+ → Diphosphate + Undecaprenyl diphosphate | cytosol | - | k141_27_130 | -
Decaprenyl synthase | Farnesyl diphosphate + 7 Isopentenyl diphosphate → All trans Decaprenyl diphosphate + 7 Diphosphate | cytosol | 2.5.1.91 | k141_101_16 or k141_27_130 | -
Undecaprenyl-diphosphate synthase | All trans Decaprenyl diphosphate + Isopentenyl diphosphate + H+ → Diphosphate + Undecaprenyl diphosphate | cytosol | - | k141_27_130 | -
IPDPUDCT | Geranylgeranyl diphosphate + 7 Isopentenyl diphosphate + H+ → 7 Diphosphate + Undecaprenyl diphosphate | cytosol | - | k141_27_130 | -
2C-methyl-D-erythritol 2,4 cyclodiphosphate dehydratase | 2-C-methyl-D-erythritol 2,4-cyclodiphosphate + H+ → 1-hydroxy-2-methyl-2-(E)-butenyl 4-diphosphate + H2O | cytosol | - | k141_40_36 | -

Genes: k141_101_16, k141_27_130, k141_85_110, k141_40_36

Subsystem: Polyprenyl Metabolism